# Cardiolipin Biosynthesis CL(a-13:0/14:0/i-16:0/i-19:0) (SMP0309613)

Organism: Mus musculus
Category: Metabolite Pathway / Metabolic

## Summary
Cardiolipin (CL) is an important component of the inner mitochondrial membrane where it constitutes about 20% of the total lipid composition. It is essential for the optimal function of numerous enzymes that are involved in mitochondrial energy metabolism (Wikipedia). Cardiolipin biosynthesis occurs mainly in the mitochondria, but there also exists an alternative synthesis route for CDP-diacylglycerol that takes place in the endoplasmic reticulum. This second route may supplement this pathway. All membrane-localized enzymes are coloured dark green in the image. First, dihydroxyacetone phosphate (or glycerone phosphate) from glycolysis is used by the cytosolic enzyme glycerol-3-phosphate dehydrogenase [NAD(+)] to synthesize sn-glycerol 3-phosphate. Second, the mitochondrial outer membrane enzyme glycerol-3-phosphate acyltransferase esterifies an acyl-group to the sn-1 position of sn-glycerol 3-phosphate to form 1-acyl-sn-glycerol 3-phosphate (lysophosphatidic acid or LPA). Third, the enzyme 1-acyl-sn-glycerol-3-phosphate acyltransferase converts LPA into phosphatidic acid (PA or 1,2-diacyl-sn-glycerol 3-phosphate) by esterifying an acyl-group to the sn-2 position of the glycerol backbone. PA is then transferred to the inner mitochondrial membrane to continue cardiolipin synthesis. Fourth, magnesium-dependent phosphatidate cytidylyltransferase catalyzes the conversion of PA into CDP-diacylglycerol. Fifth, CDP-diacylglycerol--glycerol-3-phosphate 3-phosphatidyltransferase synthesizes phosphatidylglycerophosphate (PGP). Sixth, phosphatidylglycerophosphatase and protein-tyrosine phosphatase dephosphorylates PGP to form phosphatidylglycerol (PG). Last, cardiolipin synthase catalyzes the synthesis of cardiolipin by transferring a phosphatidyl group from a second CDP-diacylglycerol to PG. It requires a divalent metal cation cofactor.

## Proteins
Glycerol-3-phosphate dehydrogenase [NAD(+)], cytoplasmic (Gpd1, P13707); Glycerol-3-phosphate dehydrogenase [NAD(+)], cytoplasmic (Gpd1, Q5DTS5); 1-Acyl-sn-glycerol-3-phosphate acyltransferase epsilon (Agpat5, Q9D1E8); 1-acyl-sn-glycerol-3-phosphate acyltransferase epsilon (Agpat5, Q8CGN6); Phosphatidate cytidylyltransferase 2 (Cds2, Q99L43); Phosphatidate cytidylyltransferase 2 (Cds2, Q6NSU1); CDP-diacylglycerol--glycerol-3-phosphate 3-phosphatidyltransferase, mitochondrial (Pgs1, Q8BHF7); CDP-diacylglycerol--glycerol-3-phosphate 3-phosphatidyltransferase, mitochondrial (Pgs1, Q8R4R7); Phosphatidylglycerophosphatase and protein-tyrosine phosphatase 1 (Ptpmt1, Q66GT5); Phosphatidylglycerophosphatase and protein-tyrosine phosphatase 1 (Ptpmt1, Q9D622); Glycerol-3-phosphate acyltransferase; Cardiolipin synthase

## Genes in the diagram
Gpam, Crls1

## Metabolites
Anteisotridecanoyl-CoA; CDP-DG(i-16:0/i-19:0); Coenzyme A; Cytidine monophosphate; Cytidine triphosphate; Dihydroxyacetone phosphate; Glycerol 3-phosphate; Hydrogen Ion; LysoPA(a-13:0/0:0); NAD; NADH; PG(16:0/16:0); Phosphate; Pyrophosphate; Tetradecanoyl-CoA ; Water

## Reactions among these elements
1. Dihydroxyacetone phosphate + NADH => Glycerol 3-phosphate + NAD; enzyme: Glycerol-3-phosphate dehydrogenase [NAD(+)], cytoplasmic (Gpd1)
2. Anteisotridecanoyl-CoA + Glycerol 3-phosphate => Coenzyme A + LysoPA(a-13:0/0:0); enzyme: Glycerol-3-phosphate acyltransferase

## References
PMID 3027100, PMID 3755721, PMID 3015943, PMID 1721057, PMID 16682971, PMID 16141072